Alternate Carbon Metabolism in Methanosarcina acetivorans C2A
Subsystem of M_acetivorans_iMB745 (ankueken/SCC), a genome-scale metabolic model of Methanosarcina acetivorans C2A. It holds 19 reactions and 21 genes.
The model file names no subsystems; reactions are grouped by the subsystem or pathway that their identifiers have in BiGG, VMH, KEGG or MetaCyc, so a group may be only a fragment of its pathway.

1. Aldehyde dehydrogenase (acetaldehyde, NAD) (ALDD2x), EC 1.2.1.3, 1.2.1.5
   acald + h2o + nad => ac + 2 h + nadh  (cytoplasm)
   Genes: MA_RS15015

2. Arginine deiminase (ARGDr), EC 3.5.3.6
   arg-L + h2o <=> citr-L + nh4  (cytoplasm)
   Genes: MA_RS04135

3. Deoxyribokinase (DRBK), EC 2.7.1.15
   atp + drib => 2dr5p + adp + h  (cytoplasm)
   Genes: MA_RS07130

4. L-fuculose 1-phosphate aldolase (FCLPA), EC 4.1.2.17
   fc1p <=> dhap + lald-L  (cytoplasm)
   Genes: MA_RS01405

5. Alkaline phosphatase (ALKP), EC 3.1.3, 3.1.3.1, 3.1.3.2
   dhap + h2o => dha + pi  (cytoplasm)
   Genes: MA_RS22765

6. Glycogen synthase  UDPGlc (GLCS2)
   udpg => glycogen + h + udp  (cytoplasm)
   Genes: MA_RS19175

7. Glucan 1 4 alpha glucosidase (GLCGSD)
   glycogen + h2o => glc-D  (cytoplasm)
   Genes: MA_RS06190 or MA_RS21140

8. Glycerol dehydrogenase (GLYCDx), EC 1.1.1.6
   glyc + nad => dha + h + nadh  (cytoplasm)
   Genes: MA_RS03100

9. Hexokinase (D-fructose:ATP) (HEX7), EC 2.7.1.1, 2.7.1.4
   atp + fru => adp + f6p + h  (cytoplasm)
   Genes: MA_RS09585

10. Mannose-6-phosphate isomerase (MAN6PI), EC 5.3.1.8
   man6p <=> f6p  (cytoplasm)
   Genes: MA_RS19690

11. Hydroxypyruvate reductase (NADH) (HPYRRx), EC 1.1.1.26, 1.1.1.29, 1.1.1.81
   h + hpyr + nadh => glyc-R + nad  (cytoplasm)
   Genes: MA_RS06920

12. Hydroxypyruvate reductase (NADPH) (HPYRRy), EC 1.1.1, 1.1.1.79, 1.1.1.81
   h + hpyr + nadph => glyc-R + nadp  (cytoplasm)
   Genes: MA_RS06920

13. Phenylacetate-CoA ligase (PACCOAL), EC 6.2.1.30
   atp + coa + pac => amp + phaccoa + ppi  (cytoplasm)
   Genes: MA_RS11640 or MA_RS20100

14. Phosphoglycolate phosphatase (PGLYCP), EC 3.1.3.18
   2pglyc + h2o => glyclt + pi  (cytoplasm)
   Genes: MA_RS18510

15. Phosphoglucomutase (PGMT), EC 5.4.2.2, 5.4.2.5, 5.4.2.8
   g1p <=> g6p  (cytoplasm)
   Genes: MA_RS02360 or glmM

16. Phosphomannomutase (PMANM), EC 5.4.2.8
   man6p <=> man1p  (cytoplasm)
   Genes: glmM or glmM

17. Propionate kinase (PPAKr), EC 2.7.2.15
   adp + ppap <=> atp + ppa  (cytoplasm)
   Genes: MA_RS18805

18. Ribokinase (RBK), EC 2.7.1.15
   atp + rib-D => adp + h + r5p  (cytoplasm)
   Genes: MA_RS07130

19. UDPglucose 4-epimerase (UDPG4E), EC 5.1.3.2
   udpg <=> udpgal  (cytoplasm)
   Genes: MA_RS06165 or MA_RS23290 or MA_RS23310

Genes: MA_RS15015, MA_RS22765, MA_RS04135, MA_RS07130, MA_RS01405, MA_RS06190, MA_RS21140, MA_RS19175, MA_RS03100, MA_RS09585, MA_RS06920, MA_RS19690, MA_RS11640, MA_RS20100, MA_RS18510, MA_RS02360, glmM, MA_RS18805, MA_RS06165, MA_RS23290, MA_RS23310